A KEGG organism pathway
Organism: Vibrio sp. J383 (Prokaryotes > Bacteria > other Gammaproteobacteria > Vibrio)
Derived from the reference map by orthology, which does not show that the pathway is active here.
Only part of this genome's gene assignments is listed here.

Reaction sequence 1
1. Octanoyl-[acp] => [Lipoyl-carrier protein E2]-N6-octanoyl-L-lysine. Octanoyl-[acp] + Lipoyl-carrier protein E2 <=> [Lipoyl-carrier protein E2]-N6-octanoyl-L-lysine + Acyl-carrier protein (R12427, EC 2.3.1.181). Catalysed by lipoyl(octanoyl) transferase: lipB (M4S28_04765).
2. [Lipoyl-carrier protein E2]-N6-octanoyl-L-lysine => Enzyme N6-(dihydrolipoyl)lysine. [Lipoyl-carrier protein E2]-N6-octanoyl-L-lysine + [Fe-S] cluster scaffold protein carrying a [4Fe-4S]2+ cluster + 2 S-Adenosyl-L-methionine + 2 Reduced [2Fe-2S] ferredoxin + 8 H+ <=> Enzyme N6-(dihydrolipoyl)lysine + [Fe-S] cluster scaffold protein + 2 Hydrogen sulfide + 4 Fe2+ + 2 L-Methionine + 2 5'-Deoxyadenosine + 2 Oxidized [2Fe-2S] ferredoxin (R12423, EC 2.8.1.8). Catalysed by lipoyl synthase: lipA (M4S28_04760).
3. From the substrate of step 1: Octanoyl-[acp] => [Glycine cleavage system H]-N6-octanoyl-L-lysine. Octanoyl-[acp] + Glycine cleavage system H <=> [Glycine cleavage system H]-N6-octanoyl-L-lysine + Acyl-carrier protein (R12428, EC 2.3.1.181). Catalysed by lipoyl(octanoyl) transferase: lipB.
4. [Glycine cleavage system H]-N6-octanoyl-L-lysine => Dihydrolipoylprotein. [Glycine cleavage system H]-N6-octanoyl-L-lysine + [Fe-S] cluster scaffold protein carrying a [4Fe-4S]2+ cluster + 2 S-Adenosyl-L-methionine + 2 Reduced [2Fe-2S] ferredoxin + 8 H+ <=> Dihydrolipoylprotein + [Fe-S] cluster scaffold protein + 2 Hydrogen sulfide + 4 Fe2+ + 2 L-Methionine + 2 5'-Deoxyadenosine + 2 Oxidized [2Fe-2S] ferredoxin (R12424, EC 2.8.1.8). Catalysed by lipoyl synthase: lipA.

Further reactions
* Pyruvate + Thiamin diphosphate => 2-(alpha-Hydroxyethyl)thiamine diphosphate. Pyruvate + Thiamin diphosphate <=> 2-(alpha-Hydroxyethyl)thiamine diphosphate + CO2 (R00014, EC 1.2.4.1). Catalysed by pyruvate dehydrogenase E1 component: aceE (M4S28_14680).
* 2-(alpha-Hydroxyethyl)thiamine diphosphate + Enzyme N6-(lipoyl)lysine <=> [Dihydrolipoyllysine-residue acetyltransferase] S-acetyldihydrolipoyllysine + Thiamin diphosphate (R03270, EC 1.2.4.1). Catalysed by pyruvate dehydrogenase E1 component: aceE.
* [Dihydrolipoyllysine-residue acetyltransferase] S-acetyldihydrolipoyllysine => Acetyl-CoA + Enzyme N6-(dihydrolipoyl)lysine. Acetyl-CoA + Enzyme N6-(dihydrolipoyl)lysine <=> CoA + [Dihydrolipoyllysine-residue acetyltransferase] S-acetyldihydrolipoyllysine (R02569, EC 2.3.1.12). Catalysed by pyruvate dehydrogenase E2 component (dihydrolipoyllysine-residue acetyltransferase): aceF (M4S28_14675).
* [Protein]-S8-aminomethyldihydrolipoyllysine + Tetrahydrofolate <=> Dihydrolipoylprotein + 5,10-Methylenetetrahydrofolate + Ammonia (R04125, EC 2.1.2.10). Catalysed by glycine cleavage system T protein (aminomethyltransferase): gcvT (M4S28_23610).
* 2-Oxoglutarate + Thiamin diphosphate => 3-Carboxy-1-hydroxypropyl-ThPP. 2-Oxoglutarate + Thiamin diphosphate <=> 3-Carboxy-1-hydroxypropyl-ThPP + CO2 (R00621, EC 1.2.4.2). Catalysed by 2-oxoglutarate dehydrogenase E1 component: sucA (M4S28_13075).
* 3-Carboxy-1-hydroxypropyl-ThPP + Enzyme N6-(lipoyl)lysine <=> [Dihydrolipoyllysine-residue succinyltransferase] S-succinyldihydrolipoyllysine + Thiamin diphosphate (R03316, EC 1.2.4.2). Catalysed by 2-oxoglutarate dehydrogenase E1 component: sucA.
* [Dihydrolipoyllysine-residue succinyltransferase] S-glutaryldihydrolipoyllysine => Enzyme N6-(dihydrolipoyl)lysine + Glutaryl-CoA. Glutaryl-CoA + Enzyme N6-(dihydrolipoyl)lysine <=> CoA + [Dihydrolipoyllysine-residue succinyltransferase] S-glutaryldihydrolipoyllysine (R02571, EC 2.3.1.61). Catalysed by 2-oxoglutarate dehydrogenase E2 component (dihydrolipoamide succinyltransferase): odhB (M4S28_13070).
* [Dihydrolipoyllysine-residue succinyltransferase] S-succinyldihydrolipoyllysine => Succinyl-CoA + Enzyme N6-(dihydrolipoyl)lysine. Succinyl-CoA + Enzyme N6-(dihydrolipoyl)lysine <=> CoA + [Dihydrolipoyllysine-residue succinyltransferase] S-succinyldihydrolipoyllysine (R02570, EC 2.3.1.61). Catalysed by 2-oxoglutarate dehydrogenase E2 component (dihydrolipoamide succinyltransferase): odhB.

Other genes on the map
* gcvH (M4S28_23625): glycine cleavage system H protein [K02437]

The pathway described above: Lipoic acid metabolism - Vibrio sp. J383
KEGG pathway viz00785
Class: Metabolism > Metabolism of cofactors and vitamins

Modules complete in this genome
* Lipoic acid biosynthesis, plants and bacteria, octanoyl-ACP => dihydrolipoyl-E2/H (M00881)
